One subsystem of Automatically generated model for Zebrafish-Muscle-het - Zebrafish-Muscle-het (SimonLammmm/ad-pd-retinoid), a genome-scale metabolic model of an organism or community that the file does not name: 5 reactions.
The model file names no subsystems; reactions are grouped by the subsystem or pathway that their identifiers have in BiGG, VMH, KEGG or MetaCyc, so a group may be only a fragment of its pathway.

reaction | equation | compartment | EC | gene rule | PMID
ATP transporter, peroxisomal | ATP [cytoplasm] ⇌ ATP [peroxisomal matrix] | several | - | - | -
H transporter, peroxisome | proton [cytoplasm] ⇌ H+ [peroxisomal matrix] | several | - | - | -
NADH transporter, peroxisome | Nicotinamide adenine dinucleotide - reduced [cytoplasm] → Nicotinamide adenine dinucleotide - reduced [peroxisomal matrix] | several | - | - | -
Exchange water, peroxisome | H2O [cytoplasm] ⇌ H2O [peroxisomal matrix] | several | - | - | -
Exchange oxygen, peroxisome | O2 [cytoplasm] ⇌ O2 [peroxisomal matrix] | several | - | - | -

Subsystem: Transport, Peroxisomal